AGORA2 Streptococcus agalactiae GB00190: Fructose and mannose metabolism
Organism: Streptococcus agalactiae GB00190
16 reactions and 25 genes.

1. ATP:erythritol 4-phosphotransferase
   ATP + Erythritol ⇌ ADP + D-Erythritol 4-phosphate  (cytosol)
   Genes: glpK [WP_000093527.1] or SAG0314_RS112780

2. Fructose-2, 6-Bisphosphate 2-Phosphatase, EC 3.1.3.46
   beta-D-fructofuranose 2,6-bisphosphate(4-) + Water → D-Fructose 6-phosphate + hydrogenphosphate  (cytosol)
   Genes: SAG0314_RS119205

3. ADP:D-fructose-6-phosphate 1-phosphotransferase
   ADP + D-Fructose 6-phosphate ⇌ AMP + D-Fructose 1,6-bisphosphate + proton  (cytosol)
   Genes: SAG0314_RS114715 or WP_000065860.1

4. ITP:D-fructose-6-phosphate 1-phosphotransferase
   D-Fructose 6-phosphate + ITP(3-) ⇌ D-Fructose 1,6-bisphosphate + proton + IDP(3-)  (cytosol)
   Genes: SAG0314_RS114530

5. D-Fructose-6-phosphate D-erythrose-4-phosphate-lyase, EC 4.1.2.22
   D-Fructose 6-phosphate + hydrogenphosphate → Acetyl phosphate + D-Erythrose 4-phosphate + Water  (cytosol)
   Genes: SAG0314_RS114395

6. Mannose-6-Phosphate Isomerase, EC 5.3.1.8
   D-Mannose 6-phosphate ⇌ D-Fructose 6-phosphate  (cytosol)
   Genes: WP_001294263.1 or SAG0314_RS112180 or SAG0314_RS112010

7. UTP:D-Fructose-6-Phosphate 1-Phosphotransferase
   D-Fructose 6-phosphate + UTP → D-Fructose 1,6-bisphosphate + proton + UDP  (cytosol)
   Genes: SAG0314_RS114530

8. Fucokinase, EC 2.7.1.52
   ATP + L-fucose → ADP + L-Fucose 1-phosphate + proton  (cytosol)
   Genes: SAG0314_RS113345 or WP_000640758.1

9. Rhamnulose-1-phosphate aldolase, EC 4.1.2.19
   L-Rhamnulose 1-phosphate ⇌ Dihydroxyacetone phosphate + (S)-lactaldehyde  (cytosol)
   Genes: SAG0314_RS114395

10. D-Fructose 1-Phosphate D-Glyceraldehyde-3-Phosphate-Lyase, EC 4.1.2.13
   D-Fructose 1-phosphate ⇌ Dihydroxyacetone phosphate + D-Glyceraldehyde  (cytosol)
   Genes: SAG0314_RS114755

11. Triokinase, EC 2.7.1.28
   ATP + D-Glyceraldehyde → ADP + Glyceraldehyde 3-phosphate + proton  (cytosol)
   Genes: WP_000869898.1 or SAG0314_RS110665 or SAG0314_RS118275 or SAG0314_RS117175 or SAG0314_RS0109940

12. salicylaldehyde:NAD+ oxidoreductase
   Water + Nicotinamide adenine dinucleotide + Salicylaldehyde ⇌ 2 proton + Nicotinamide adenine dinucleotide - reduced + Salicylic acid, o-Hydroxybenzoic acid  (cytosol)
   Genes: SAG0314_RS117080 or WP_000542452.1

13. xylose isomerase, EC 5.3.1.5
   D-glucose ⇌ D-Fructose  (cytosol)
   Genes: QOR44_RS02235 [WP_000148892.1] or SAG0314_RS119425

14. Hexokinase (D-Fructose:ATP), EC 2.7.1.1, 2.7.1.4
   ATP + D-Fructose → ADP + D-Fructose 6-phosphate + proton  (cytosol)
   Genes: WP_000164268.1 or SAG0314_RS112185

15. Ketohexokinase, EC 2.7.1.3
   ATP + D-Fructose → ADP + D-Fructose 1-phosphate + proton  (cytosol)
   Genes: SAG0314_RS117660

16. UTP:D-Tagatose 6-phosphate 1-phosphotransferase
   D-Tagatose 6-phosphate + UTP ⇌ proton + D-Tagatose 1,6-biphosphate + UDP  (cytosol)
   Genes: SAG0314_RS114530